Methylobacillus flagellatus KT SEED model (ModelSEED/ProjectNotebooks): Phenylalanine and Tyrosine Branches from Chorismate
Organism: Methylobacillus flagellatus KT
5 reactions and 4 genes.

1. L-Aspartate:2-oxoglutarate aminotransferase, EC 2.6.1.57
   Oxaloacetate + Pretyrosine <-> L-Aspartate + Prephenate  (cytosol)
   Genes: peg.1708

2. Prephenate:NADP+ oxidoreductase(decarboxylating), EC 1.3.1.13
   NADP + Prephenate -> NADPH + CO2 + p-hydroxyphenylpyruvate  (cytosol)
   Genes: peg.1100 or peg.945

3. L-Tyrosine:2-oxoglutarate aminotransferase, EC 2.6.1.1
   2-Oxoglutarate + L-Tyrosine <-> L-Glutamate + p-hydroxyphenylpyruvate  (cytosol)
   Genes: peg.1708 and peg.251

4. L-Phenylalanine:2-oxoglutarate aminotransferase, EC 2.6.1.1
   2-Oxoglutarate + L-Phenylalanine <-> L-Glutamate + Phenylpyruvate  (cytosol)
   Genes: peg.1708 and peg.251

5. Prephenate:NAD+ oxidoreductase(decarboxylating), EC 1.3.1.12
   NAD + Prephenate -> NADH + CO2 + p-hydroxyphenylpyruvate  (cytosol)
   Genes: peg.1100 or peg.945

Genes: peg.1708, peg.251, peg.1100, peg.945